Glycerolipid metabolism in Eisenbergiella tayi NML 110608
Subsystem of EMBL GEMs Eisenbergiella tayi NML 110608, a genome-scale metabolic model of Eisenbergiella tayi NML 110608. It holds 3 reactions and 4 genes.
The model file names no subsystems; reactions are grouped by the subsystem or pathway that their identifiers have in BiGG, VMH, KEGG or MetaCyc, so a group may be only a fragment of its pathway.

reaction | equation | compartment | EC | gene rule | PMID
ALCD19y: Alcohol dehydrogenase  glycerol  NADP | D-Glyceraldehyde + H+ + Nicotinamide adenine dinucleotide phosphate - reduced → Glycerol + Nicotinamide adenine dinucleotide phosphate | cytosol | 1.1.1.72 | WP_069152201.1 or WP_069153990.1 | -
DHAK: Dihydroxyacetone kinase | ATP + Dihydroxyacetone → ADP + Dihydroxyacetone phosphate + H+ | cytosol | 2.7.1.29 | WP_069152797.1 | -
GLYALDDr: D-Glyceraldehyde dehydrogenase | D-Glyceraldehyde + H2O + Nicotinamide adenine dinucleotide → (R)-Glycerate + 2 H+ + Nicotinamide adenine dinucleotide - reduced | cytosol | 1.2.1.3 | WP_069152115.1 | -